One subsystem of Path2Models BMID000000140214, a genome-scale metabolic model of Sulfurihydrogenibium azorense (strain Az-Fu1 / DSM 15241 / OCM 825): 24 reactions and 46 genes.
The model assigns no subsystems; reactions are grouped by the KEGG pathway of their KEGG reaction, so a group may be only a fragment of its pathway. Arrows are two-way because the pipeline did not curate directions.

1. oxalosuccinate carboxy-lyase (2-oxoglutarate-forming), EC 1.1.1.41, 1.1.1.42, 4.1.1.-
   H(+) + oxalatosuccinate(3-) <-> CO(2) + 2-oxoglutarate  (intracellular)
   Genes: SULAZ_0526 or MetaCyc_GHRE_524_MONOMER
   KEGG R00268

2. Isocitrate:NAD+ oxidoreductase (decarboxylating), EC 1.1.1.286, 1.1.1.41
   NAD(+) + isocitrate(3-) <-> NADH(2-) + CO(2) + 2-oxoglutarate  (intracellular)
   Genes: SULAZ_0526
   KEGG R00709

3. 2-oxoglutarate:ferredoxin oxidoreductase (decarboxylating), EC 1.2.7.3
   2 H(+) + CO(2) + 2 reduced ferredoxin + succinyl-CoA(5-) <-> CoA + 2 oxidized ferredoxin + 2-oxoglutarate  (intracellular)
   Genes: SULAZ_0247
   KEGG R01197

4. R00621, EC 1.2.4.2
   2 H(+) + 2-oxoglutarate + Thiamine diphosphate <-> CO(2) + 3-Carboxy-1-hydroxypropyl-ThPP  (intracellular)
   Genes: SULAZ_0247
   KEGG R00621

5. R03316, EC 1.2.4.2
   [Dihydrolipoyllysine-residue succinyltransferase] S-succinyldihydrolipoyllysine + Thiamine diphosphate <-> 3-Carboxy-1-hydroxypropyl-ThPP + Enzyme N6-(lipoyl)lysine  (intracellular)
   Genes: SULAZ_0247
   KEGG R03316

6. R03270, EC 1.2.4.1
   H(+) + [Dihydrolipoyllysine-residue acetyltransferase] S-acetyldihydrolipoyllysine + Thiamine diphosphate <-> 2-Hydroxyethyl-ThPP + Enzyme N6-(lipoyl)lysine  (intracellular)
   Genes: SULAZ_1513 or SULAZ_1514 or SULAZ_0247 or SULAZ_1516 or SULAZ_0642 or SULAZ_0643 or SULAZ_0644 or SULAZ_0645 or SULAZ_0655 or SULAZ_0656 or SULAZ_0657
   KEGG R03270

7. pyruvate:thiamin diphosphate acetaldehydetransferase (decarboxylating), EC 1.2.4.1, 2.2.1.6, 4.1.1.1
   H(+) + H(+) + pyruvate + Thiamine diphosphate <-> CO(2) + 2-Hydroxyethyl-ThPP  (intracellular)
   Genes: SULAZ_1513 or SULAZ_1514 or SULAZ_0083 or SULAZ_0084 or SULAZ_0247 or SULAZ_1516 or SULAZ_0642 or SULAZ_0643 or SULAZ_0644 or SULAZ_0645 or SULAZ_0655 or SULAZ_0656 or SULAZ_0657 or MetaCyc_GHRE_1511_MONOMER
   KEGG R00014

8. pyruvate:ferredoxin 2-oxidoreductase (CoA-acetylating), EC 1.2.7.-, 1.2.7.1
   H(+) + CO(2) + reduced ferredoxin + acetyl-CoA(4-) <-> CoA + oxidized ferredoxin + pyruvate  (intracellular)
   Genes: SULAZ_0642 or SULAZ_0643 or SULAZ_0644 or SULAZ_0645 or SULAZ_0655 or SULAZ_0656 or SULAZ_0657 or SULAZ_0247 or SULAZ_1513 or SULAZ_1514 or SULAZ_1516 or MetaCyc_GHRE_652_MONOMER or MetaCyc_GHRE_653_MONOMER or MetaCyc_GHRE_654_MONOMER or MetaCyc_GHRE_655_MONOMER
   KEGG R01196

9. Pyruvate:carbon-dioxide ligase (ADP-forming), EC 6.4.1.1
   pyruvate + ATP + bicarbonate <-> H(+) + oxaloacetate + ADP + phosphate  (intracellular)
   Genes: SULAZ_0523 or SULAZ_0524 or SULAZ_0887 or SULAZ_1496 or MetaCyc_GHRE_521_MONOMER or MetaCyc_GHRE_1493_MONOMER
   KEGG R00344

10. acetyl-CoA:oxaloacetate C-acetyltransferase [(pro-S)-carboxymethyl-forming, ADP-phosphorylating], EC 2.3.3.8, 4.1.3.6
   CoA + citrate + ATP <-> acetyl-CoA(4-) + oxaloacetate + ADP + phosphate  (intracellular)
   Genes: SULAZ_0527 or SULAZ_0528 or SULAZ_1106 or SULAZ_1492 or MetaCyc_GHRE_525_MONOMER or MetaCyc_GHRE_526_MONOMER
   KEGG R00352

11. acetyl-CoA:enzyme N6-(dihydrolipoyl)lysine S-acetyltransferase, EC 2.3.1.12
   dihydrolipoylprotein + acetyl-CoA(4-) <-> CoA + [Dihydrolipoyllysine-residue acetyltransferase] S-acetyldihydrolipoyllysine  (intracellular)
   Genes: SULAZ_1516 or SULAZ_0247 or SULAZ_1513 or SULAZ_1514 or SULAZ_0642 or SULAZ_0643 or SULAZ_0644 or SULAZ_0645 or SULAZ_0655 or SULAZ_0656 or SULAZ_0657
   KEGG R02569

12. acetyl-CoA:oxaloacetate C-acetyltransferase (thioester-hydrolysing), EC 2.3.3.1, 2.3.3.3, 4.1.3.7
   H2O + acetyl-CoA(4-) + oxaloacetate <-> H(+) + CoA + citrate  (intracellular)
   Genes: SULAZ_1106 or SULAZ_1492 or SULAZ_0527 or SULAZ_0528 or MetaCyc_GHRE_1489_MONOMER or MetaCyc_GHRE_1105_MONOMER
   KEGG R00351

13. citrate hydro-lyase (cis-aconitate-forming), EC 4.2.1.3, 4.2.1.4
   H2O + cis-aconitate(3-) <-> citrate  (intracellular)
   Genes: SULAZ_1512 or MetaCyc_GHRE_1509_MONOMER
   KEGG R01325

14. (S)-malate:NAD+ oxidoreductase, EC 1.1.1.299, 1.1.1.37, 1.1.1.38
   H(+) + NADH(2-) + oxaloacetate <-> NAD(+) + (S)-malate  (intracellular)
   Genes: SULAZ_0634 or MetaCyc_GHRE_632_MONOMER
   KEGG R00342

15. (S)-malate hydro-lyase (fumarate-forming), EC 4.2.1.2
   H2O + fumarate(2-) <-> (S)-malate  (intracellular)
   Genes: SULAZ_0635 or SULAZ_0637 or MetaCyc_GHRE_635_MONOMER
   KEGG R01082

16. enzyme N6-(dihydrolipoyl)lysine:NAD+ oxidoreductase, EC 1.8.1.4
   H(+) + NADH(2-) + Enzyme N6-(lipoyl)lysine <-> dihydrolipoylprotein + NAD(+)  (intracellular)
   Genes: SULAZ_0247 or SULAZ_1513 or SULAZ_1514 or SULAZ_1516 or SULAZ_0642 or SULAZ_0643 or SULAZ_0644 or SULAZ_0645 or SULAZ_0655 or SULAZ_0656 or SULAZ_0657
   KEGG R07618

17. succinyl-CoA:enzyme N6-(dihydrolipoyl)lysine S-succinyltransferase, EC 2.3.1.61
   dihydrolipoylprotein + succinyl-CoA(5-) <-> CoA + [Dihydrolipoyllysine-residue succinyltransferase] S-succinyldihydrolipoyllysine  (intracellular)
   Genes: SULAZ_0247
   KEGG R02570

18. ATP:oxaloacetate carboxy-lyase (transphosphorylating;phosphoenolpyruvate-forming), EC 4.1.1.49
   CO(2) + ADP + phosphoenolpyruvate <-> ATP + oxaloacetate  (intracellular)
   KEGG R00341

19. Isocitrate:NADP+ oxidoreductase, EC 1.1.1.42
   H(+) + oxalatosuccinate(3-) + NADPH <-> NADP(+) + isocitrate(3-)  (intracellular)
   Genes: SULAZ_0526
   KEGG R01899

20. isocitrate hydro-lyase (cis-aconitate-forming), EC 4.2.1.3
   H2O + cis-aconitate(3-) <-> isocitrate(3-)  (intracellular)
   Genes: SULAZ_1512
   KEGG R01900

21. Succinate:CoA ligase (ADP-forming), EC 6.2.1.4, 6.2.1.5
   ADP + phosphate + succinyl-CoA(5-) <-> CoA + succinate(2-) + ATP  (intracellular)
   Genes: SULAZ_0638 or SULAZ_0640
   KEGG R00405

22. Succinate:CoA ligase (GDP-forming), EC 6.2.1.4
   H(+) + CoA + succinate(2-) + GTP <-> GDP(2-) + phosphate + succinyl-CoA(5-)  (intracellular)
   Genes: SULAZ_0638 or SULAZ_0640
   KEGG R00432

23. Succinate:CoA ligase (IDP-forming), EC 6.2.1.4
   H(+) + phosphate + IDP + succinyl-CoA(5-) <-> CoA + succinate(2-) + ITP(3-)  (intracellular)
   Genes: SULAZ_0638 or SULAZ_0640
   KEGG R00727

24. Succinate:ubiquinone oxidoreductase, EC 1.3.5.1
   succinate(2-) + Ubiquinone <-> Ubiquinol + fumarate(2-)  (intracellular)
   Genes: SULAZ_0124 or SULAZ_0178 or SULAZ_0630
   KEGG R02164

Genes: SULAZ_1513, SULAZ_1514, SULAZ_0083, SULAZ_0084, SULAZ_0247, SULAZ_1516, SULAZ_0642, SULAZ_0643, SULAZ_0644, SULAZ_0645, SULAZ_0655, SULAZ_0656, SULAZ_0657, MetaCyc_GHRE_1511_MONOMER, MetaCyc_GHRE_652_MONOMER, MetaCyc_GHRE_653_MONOMER, MetaCyc_GHRE_654_MONOMER, MetaCyc_GHRE_655_MONOMER, SULAZ_0638, SULAZ_0640, SULAZ_0526, MetaCyc_GHRE_524_MONOMER, SULAZ_0527, SULAZ_0528, SULAZ_1106, SULAZ_1492, MetaCyc_GHRE_525_MONOMER, MetaCyc_GHRE_526_MONOMER, SULAZ_0635, SULAZ_0637, MetaCyc_GHRE_635_MONOMER, SULAZ_1512, MetaCyc_GHRE_1509_MONOMER, MetaCyc_GHRE_1489_MONOMER, MetaCyc_GHRE_1105_MONOMER, SULAZ_0634, MetaCyc_GHRE_632_MONOMER, SULAZ_0523, SULAZ_0524, SULAZ_0887, SULAZ_1496, MetaCyc_GHRE_521_MONOMER, MetaCyc_GHRE_1493_MONOMER, SULAZ_0124, SULAZ_0178, SULAZ_0630

Subsystem: Citrate cycle (TCA cycle)